One subsystem of L_acidophilus_NCFM (cumbof/muODE), a genome-scale metabolic model of an organism or community that the file does not name: 6 reactions.

- H2O + NAD + p-Hydroxybenzaldehyde <=> 2 H+ + NADH + 4-Hydroxybenzoate in the cytosol. 4-hydroxybenzaldehyde:NAD+ oxidoreductase (EC 1.2.1.28), no gene assigned.
- H2O + NAD + Benzaldehyde <=> 2 H+ + NADH + Benzoate in the cytosol. Benzaldehyde:NAD+ oxidoreductase (EC 1.2.1.29), no gene assigned.
- H2O + NADP + p-Tolualdehyde <=> 2 H+ + NADPH + Toluate in the cytosol. p-Methylbenzaldehyde:NADP+ oxidoreductase (EC 1.2.1.28), no gene assigned.
- H2O + NADP + o-Tolualdehyde <=> 2 H+ + NADPH + o-Toluate in the cytosol. rxn03934 (EC 1.2.1.28), no gene assigned.
- H2O + NADP + m-Tolualdehyde <=> 2 H+ + NADPH + m-toluate in the cytosol. rxn03935 (EC 1.2.1.28), no gene assigned.
- H2O + NAD + 3-Hydroxybenzaldehyde <=> 2 H+ + NADH + 3-Hydroxybenzoate in the cytosol. 3-hydroxybenzaldehyde:NAD+ oxidoreductase (EC 1.2.1.28), no gene assigned.

Subsystem: D-phenylglycine degradation